iCTH775 (maranasgroup/iCTH669): Exchange and demand reactions
Organism: an organism or community that the file does not name
78 reactions.

Boundary reactions, extracellular space, leaves the system: S Adenosyl 4 methylthio 2 oxobutanoate c; D Methionine e; Adenine_e; Cytidine_e; Uridine_e; Putrescine_e; Guanosine_e; Thymidine_e; Spermidine_e; adenosylcobalamine aka vitain b12 aka coenzyme b12 aka Cobamamide; Ribose_e; CO2_e; Urea_e; L Alanine e; L Aspartate e; Glycine_e; L Isoleucine e; L Leucine e; L Lysine e; L Phenylalanine e; L Proline e; L Serine e; L Threonine e; L Valine e; Acetate_e; Formate_e; L Lactate e; H2_e; Pyruvate_e; Succinate_e; L Malate e; S S 2 3 Butanediol e; BDOH_e; 5 Oxoproline e; Isobutyl alcohol e; Fumarate_e; Xylitol_e; Ethanol_e; 1-propanol; 2 methyl 1 butanol e; Glucose equivalents; L Fucose c; D Glucose c; Sorbitol_c; D Fructose c; Citrate_c; Thiamin_e; R-pantothenate; Niacin_e; Riboflavin_e.
Boundary reactions, extracellular space, enters the system: CELB_e.
Boundary reactions, extracellular space, both ways: H plus e; NH3_e; H2O_e; Ca2 plus e; Mg_e; K plus e; Sulfate_e; Phosphate_e; iron ion (3+ charge); Na plus e.
Boundary reactions, extracellular space, closed by default: Glucose 1 phosphate e; Cellotriose_e; Cellotetraose_e; Cellopentaose_e; Cellohexaose_e; H2S_e; L Arginine e; L Asparagine e; L Cysteine e; L Glutamate e; L Glutamine e; L Histidine e; L Methionine e; L Tryptophan e; L Tyrosine e.
Boundary reactions, cytosol, closed by default: PPi_c.
Boundary reactions, cytosol, leaves the system: ITP_c.